One subsystem of Context-specific HBEC model from Recon3D via FASTCORE (MSBIDynamics/HMPV-Host-VBOF), a genome-scale metabolic model of Homo sapiens: 4 reactions.
The model file names no subsystems; reactions are grouped by the subsystem or pathway that their identifiers have in BiGG, VMH, KEGG or MetaCyc, so a group may be only a fragment of its pathway.

1. Metabolism (Formation/Degradation) of ArgAlaAla
   D-Alanyl-D-alanine + L-Arginine <=> Arginyl-Alanyl-Alanine + H2O  (cytosol)

2. Metabolism (Formation/Degradation) of ProHistyr
   2 H2O + Prolyl-Histidyl-Tyrosine <=> H+ + L-Histidine + L-Proline + L-Tyrosine  (cytosol)

3. Metabolism (Formation/Degradation) of ArgGlyGly
   L-Arginine + Glycylglycine <=> Arginyl-Glycyl-Glycine + H2O  (cytosol)

4. Metabolism (Formation/Degradation) of TrpGlyLeu
   Glycylleucine + L-Tryptophan <=> H2O + Tryptophanyl-Glycyl-Leucine  (cytosol)

Subsystem: Peptide metabolism